One subsystem of AGORA2 Campylobacter jejuni subsp jejuni LMG 23357, a genome-scale metabolic model of Campylobacter jejuni subsp jejuni LMG 23357, version 2.01: 3 reactions and 3 genes.

reaction | equation | compartment | EC | gene rule | PMID
2-Isopentenyl-diphosphate:ATP delta2-isopentenyltransferase | ATP + Dimethylallyl diphosphate + H+ <=> Isopentenyladenosine-5-triphosphate + Diphosphate | cytosol | - | WP_002880297.1 or CJE133_RS08215 | -
O-Acetyl-L-serine acetate-lyase (adding N6-substituted adenine) | O-Acetyl-L-serine + trans-Zeatin <=> Acetate + H+ + Lupinate | cytosol | - | WP_002861396.1 | -
2-Isopentenyl-diphosphate:ADP delta2-isopentenyltransferase | ADP + Dimethylallyl diphosphate + H+ <=> Isopnetenyladenosine-5-diphosphate + Diphosphate | cytosol | - | CJE133_RS08215 or WP_002880297.1 | -

Genes: WP_002880297.1, CJE133_RS08215, WP_002861396.1

Subsystem: Zeatin biosynthesis